Clostridium acetobutylicum ATCC 824 (jmcamza/biotech-strains-gems): Sterol Biosynthesis
Organism: Clostridium acetobutylicum ATCC 824
6 reactions and 1 gene.
The model file names no subsystems; reactions are grouped by the subsystem or pathway that their identifiers have in BiGG, VMH, KEGG or MetaCyc, so a group may be only a fragment of its pathway.

1. Mevalonate kinase  atp, EC 2.7.1.36
   ATP + R Mevalonate -> ADP + H+ + R 5 Phosphomevalonate  (cytosol)
   Genes: NP_349655.1

2. Phosphomevalonate kinase, EC 2.7.4.2
   ATP + R 5 Phosphomevalonate -> ADP + R 5 Diphosphomevalonate  (cytosol)

3. Diphosphomevalonate decarboxylase, EC 4.1.1.33
   ATP + R 5 Diphosphomevalonate -> ADP + CO2 + Isopentenyl diphosphate + Phosphate  (cytosol)

4. Mevalonate kinase  ctp, EC 2.7.1.36
   CTP + R Mevalonate -> CDP + H+ + R 5 Phosphomevalonate  (cytosol)
   Genes: NP_349655.1

5. Mevalonate kinase  gtp, EC 2.7.1.36
   GTP + R Mevalonate -> GDP + H+ + R 5 Phosphomevalonate  (cytosol)
   Genes: NP_349655.1

6. Mevalonate kinase  utp, EC 2.7.1.36
   UTP + R Mevalonate -> H+ + UDP + R 5 Phosphomevalonate  (cytosol)
   Genes: NP_349655.1